Sphingolipid metabolism - Trichoderma reesei QM6a
KEGG pathway tre00600
Organism: Trichoderma reesei QM6a (Eukaryotes > Fungi > Ascomycetes > Sordariomycetes)
Genes are placed on KEGG's reference pathway by orthology. The organism may not use every step.
Class: Metabolism > Lipid metabolism

## Sphingosine biosynthesis (module M00099, complete in this genome)
1. Palmitoyl-CoA => 3-Dehydrosphinganine. Palmitoyl-CoA + L-Serine <=> 3-Dehydrosphinganine + CoA + CO2 (R01281, EC 2.3.1.50). Catalysed by serine palmitoyltransferase: TRIREDRAFT_22148, TRIREDRAFT_46463.
2. 3-Dehydrosphinganine => Sphinganine. Sphinganine + NADP+ <=> 3-Dehydrosphinganine + NADPH + H+ (R02978, EC 1.1.1.102). Catalysed by 3-dehydrosphinganine reductase: TRIREDRAFT_107323.
3. Sphinganine => Dihydroceramide. Acyl-CoA + Sphinganine <=> CoA + Dihydroceramide (R06517, EC 2.3.1.297). Catalysed by very-long-chain ceramide synthase: TRIREDRAFT_109652, TRIREDRAFT_67010, TRIREDRAFT_67707, TRIREDRAFT_81097.
4. Dihydroceramide => N-Acylsphingosine. Dihydroceramide + 2 Ferrocytochrome b5 + Oxygen + 2 H+ <=> N-Acylsphingosine + 2 Ferricytochrome b5 + 2 H2O (R06519, EC 1.14.19.17). Catalysed by sphingolipid 4-desaturase/C4-monooxygenase: TRIREDRAFT_69122.
5. N-Acylsphingosine => Sphingosine. N-Acylsphingosine + H2O <=> Fatty acid + Sphingosine (R01494, EC 3.5.1.23). Catalysed by neutral ceramidase: TRIREDRAFT_54366, TRIREDRAFT_64397.

## Sphingosine degradation (module M00100, complete in this genome)
1. Sphingosine => Sphingosine 1-phosphate. Sphingosine + ATP <=> Sphingosine 1-phosphate + ADP (R01926, EC 2.7.1.91). Catalysed by sphingosine kinase: TRIREDRAFT_68412.
2. Sphingosine 1-phosphate => Ethanolamine phosphate. Sphingosine 1-phosphate <=> Ethanolamine phosphate + Hexadecenal (R06516, EC 4.1.2.27). Catalysed by sphinganine-1-phosphate aldolase: TRIREDRAFT_79835.

## Further reactions
* N-Acylsphingosine => Glucosylceramide. UDP-glucose + N-Acylsphingosine <=> UDP + Glucosylceramide (R01497, EC 2.4.1.80). Catalysed by ceramide glucosyltransferase: TRIREDRAFT_77227.
* Dihydroceramide => Sphinganine. Dihydroceramide + H2O <=> Fatty acid + Sphinganine (R06518, EC 3.5.1.23). Catalysed by dihydroceramidase: TRIREDRAFT_58162, TRIREDRAFT_67493; neutral ceramidase: TRIREDRAFT_54366, TRIREDRAFT_64397.
* Sphinganine => Sphinganine 1-phosphate. ATP + Sphinganine <=> ADP + Sphinganine 1-phosphate (R02976, EC 2.7.1.91). Catalysed by sphingosine kinase: TRIREDRAFT_68412.
* Sphinganine 1-phosphate => Ethanolamine phosphate. Sphinganine 1-phosphate <=> Ethanolamine phosphate + Hexadecanal (R02464, EC 4.1.2.27). Catalysed by sphinganine-1-phosphate aldolase: TRIREDRAFT_79835.
* Sphinganine 1-phosphate => Sphinganine. Sphinganine 1-phosphate + H2O <=> Sphinganine + Orthophosphate (R06520, EC 3.1.3.4, 3.1.3.-). Catalysed by dihydrosphingosine 1-phosphate phosphatase: TRIREDRAFT_61677.
* Sphinganine => Phytosphingosine. Sphinganine + 2 Ferrocytochrome b5 + Oxygen + 2 H+ <=> Phytosphingosine + 2 Ferricytochrome b5 + H2O (R06525, EC 1.14.18.5). Catalysed by sphinganine C4-monooxygenase: TRIREDRAFT_61750.
* Phytosphingosine => Phytoceramide. C26-CoA + Phytosphingosine <=> CoA + Phytoceramide (R06527, EC 2.3.1.297). Catalysed by very-long-chain ceramide synthase: TRIREDRAFT_109652, TRIREDRAFT_67010, TRIREDRAFT_67707, TRIREDRAFT_81097.
* Phytoceramide => Phytosphingosine. Phytoceramide + H2O <=> Fatty acid + Phytosphingosine (R06528, EC 3.5.1.23). Catalysed by neutral ceramidase: TRIREDRAFT_54366, TRIREDRAFT_64397.
* Dihydroceramide => Phytoceramide. Dihydroceramide + 2 Ferrocytochrome b5 + Oxygen + 2 H+ <=> Phytoceramide + 2 Ferricytochrome b5 + H2O (R06526, EC 1.14.18.5). Catalysed by sphinganine C4-monooxygenase: TRIREDRAFT_61750.
* Sphingomyelin => N-Acylsphingosine. Sphingomyelin + H2O <=> N-Acylsphingosine + Choline phosphate (R02541, EC 3.1.4.12). Catalysed by sphingomyelin phosphodiesterase: TRIREDRAFT_77093; sphingomyelin phosphodiesterase 2: TRIREDRAFT_75535.
* Digalactosylceramide => Galactosylceramide. Digalactosylceramide + H2O <=> Galactosylceramide + D-Galactose (R04019, EC 3.2.1.22). Catalysed by alpha-galactosidase: TRIREDRAFT_124016, TRIREDRAFT_27219, TRIREDRAFT_27259, TRIREDRAFT_55999, TRIREDRAFT_65986, TRIREDRAFT_72632, TRIREDRAFT_75015.
* Gangliotriaosylceramide-II3 sulfate => Lactosylceramide sulfate. Gangliotriaosylceramide-II3 sulfate + H2O <=> Lactosylceramide sulfate + N-Acetyl-D-galactosamine (R12963, EC 3.2.1.52). Catalysed by hexosaminidase: TRIREDRAFT_105931, nag1 (TRIREDRAFT_21725), nag2 (TRIREDRAFT_23346).
* Globoside => alpha-D-Galactosyl-(1->4)-beta-D-galactosyl-(1->4)-beta-D-glucosyl-(1<->1)-ceramide. alpha-D-Galactosyl-(1->4)-beta-D-galactosyl-(1->4)-beta-D-glucosyl-(1<->1)-ceramide + N-Acetyl-D-galactosamine <=> Globoside + H2O (R04184, EC 3.2.1.52). Catalysed by hexosaminidase: TRIREDRAFT_105931, nag1, nag2.
* alpha-D-Galactosyl-(1->4)-beta-D-galactosyl-(1->4)-beta-D-glucosyl-(1<->1)-ceramide => Lactosylceramide. alpha-D-Galactosyl-(1->4)-beta-D-galactosyl-(1->4)-beta-D-glucosyl-(1<->1)-ceramide + H2O <=> D-Galactose + Lactosylceramide (R03618, EC 3.2.1.22). Catalysed by alpha-galactosidase: TRIREDRAFT_124016, TRIREDRAFT_27219, TRIREDRAFT_27259, TRIREDRAFT_55999, TRIREDRAFT_65986, TRIREDRAFT_72632, TRIREDRAFT_75015.
* N-Acetyl-D-galactosaminyl-(N-acetylneuraminyl)-D-galactosyl-D-glucosylceramide => GM3. N-Acetyl-D-galactosaminyl-(N-acetylneuraminyl)-D-galactosyl-D-glucosylceramide + H2O <=> GM3 + N-Acetyl-D-galactosamine (R04586, EC 3.2.1.52). Catalysed by hexosaminidase: TRIREDRAFT_105931, nag1, nag2.
* GA2 => Lactosylceramide. GA2 + H2O <=> Lactosylceramide + N-Acetyl-D-galactosamine (R03492, EC 3.2.1.52). Catalysed by hexosaminidase: TRIREDRAFT_105931, nag1, nag2.

## Compounds on the reference map, across all species
L-Serine; Palmitoyl-CoA; N-Acylsphingosine; Sphingosine; Ethanolamine phosphate; Sphingomyelin; Sphinganine; Sphinganine 1-phosphate; Glucosylceramide; Lactosylceramide; Psychosine; Galactosylceramide; 3-Dehydrosphinganine; Ceramide 1-phosphate; D-Glucosylsphingosine; Globoside; Lactosylceramide sulfate; Sphingosyl-phosphocholine; GM3; alpha-D-Galactosyl-(1->4)-beta-D-galactosyl-(1->4)-beta-D-glucosyl-(1<->1)-ceramide; N-Acetyl-D-galactosaminyl-(N-acetylneuraminyl)-D-galactosyl-D-glucosylceramide; D-Galactosyl-N-acetyl-D-galactosaminyl-(N-acetylneuraminyl)-D-galactosyl-D-glucosylceramide; Ceramide 2-aminoethylphosphonate; Ceramide phosphoethanolamine; Sphingosine 1-phosphate; Sulfatide; Digalactosylceramide; Digalactosylceramide sulfate; GM4; GA2; GA1; Dihydroceramide; Phytosphingosine; Phytoceramide; Gangliotriaosylceramide-II3 sulfate

## Modules complete in this genome
* Sphingosine biosynthesis (M00099)
* Sphingosine degradation (M00100)
* Ceramide biosynthesis (M00094)

## Related pathways
* Glycine, serine and threonine metabolism; Glycosphingolipid biosynthesis - globo and isoglobo series; Glycosphingolipid biosynthesis - ganglio series
